Cardiolipin Biosynthesis CL(12:0/i-17:0/i-21:0/a-25:0) (SMP0194544)

Organism: Homo sapiens
Category: Metabolite Pathway / Metabolic

Summary:
Cardiolipin (CL) is an important component of the inner mitochondrial membrane where it constitutes about 20% of the total lipid composition. It is essential for the optimal function of numerous enzymes that are involved in mitochondrial energy metabolism (Wikipedia). Cardiolipin biosynthesis occurs mainly in the mitochondria, but there also exists an alternative synthesis route for CDP-diacylglycerol that takes place in the endoplasmic reticulum. This second route may supplement this pathway. All membrane-localized enzymes are coloured dark green in the image. First, dihydroxyacetone phosphate (or glycerone phosphate) from glycolysis is used by the cytosolic enzyme glycerol-3-phosphate dehydrogenase [NAD(+)] to synthesize sn-glycerol 3-phosphate. Second, the mitochondrial outer membrane enzyme glycerol-3-phosphate acyltransferase esterifies an acyl-group to the sn-1 position of sn-glycerol 3-phosphate to form 1-acyl-sn-glycerol 3-phosphate (lysophosphatidic acid or LPA). Third, the enzyme 1-acyl-sn-glycerol-3-phosphate acyltransferase converts LPA into phosphatidic acid (PA or 1,2-diacyl-sn-glycerol 3-phosphate) by esterifying an acyl-group to the sn-2 position of the glycerol backbone. PA is then transferred to the inner mitochondrial membrane to continue cardiolipin synthesis. Fourth, magnesium-dependent phosphatidate cytidylyltransferase catalyzes the conversion of PA into CDP-diacylglycerol. Fifth, CDP-diacylglycerol--glycerol-3-phosphate 3-phosphatidyltransferase synthesizes phosphatidylglycerophosphate (PGP). Sixth, phosphatidylglycerophosphatase and protein-tyrosine phosphatase dephosphorylates PGP to form phosphatidylglycerol (PG). Last, cardiolipin synthase catalyzes the synthesis of cardiolipin by transferring a phosphatidyl group from a second CDP-diacylglycerol to PG. It requires a divalent metal cation cofactor.

Proteins:
Glycerol-3-phosphate dehydrogenase [NAD(+)], cytoplasmic (GPD1, P21695); 1-Acyl-sn-glycerol-3-phosphate acyltransferase epsilon (AGPAT5, Q9NUQ2); Phosphatidate cytidylyltransferase 2 (CDS2, O95674); CDP-diacylglycerol--glycerol-3-phosphate 3-phosphatidyltransferase, mitochondrial (PGS1, Q32NB8); Phosphatidylglycerophosphatase and protein-tyrosine phosphatase 1 (PTPMT1, Q8WUK0); Cardiolipin synthase (CRLS1, Q9UJA2); Glycerol-3-phosphate acyltransferase

Genes in the diagram:
GPAM

Metabolites:
CDP-DG(i-21:0/a-25:0); Coenzyme A; Cytidine monophosphate; Cytidine triphosphate; Dihydroxyacetone phosphate; Glycerol 3-phosphate; Hydrogen Ion; Isoheptadecanoyl-CoA; Lauroyl-CoA; LysoPA(12:0/0:0); NAD; NADH; PG(16:0/16:0); Phosphate; Pyrophosphate; Water

Reactions among these elements:
1. Dihydroxyacetone phosphate + NADH => Glycerol 3-phosphate + NAD; enzyme: Glycerol-3-phosphate dehydrogenase [NAD(+)], cytoplasmic (GPD1)
2. Lauroyl-CoA + Glycerol 3-phosphate => Coenzyme A + LysoPA(12:0/0:0); enzyme: Glycerol-3-phosphate acyltransferase (GPAM), glycerol-3-phosphate acyltransferase

References:
PMID 16678169, PMID 21173190, PMID 22409430, PMID 18238778, PMID 24549054, PMID 7772607, PMID 14702039, PMID 17974005